# RNA polymerase - Sporosarcina sp. Te-1
KEGG pathway spoo03020
Organism: Sporosarcina sp. Te-1 (Prokaryotes > Bacteria > Bacilli > Sporosarcina)
Genes are placed on KEGG's reference pathway by orthology. The organism may not use every step.
Class: Genetic Information Processing > Transcription

Genes
- rpoB (J3U78_13545): DNA-directed RNA polymerase subunit beta [K03043; EC 2.7.7.6]
- rpoC (J3U78_13540): DNA-directed RNA polymerase subunit beta' [K03046; EC 2.7.7.6]
- J3U78_13375: DNA-directed RNA polymerase subunit alpha [K03040; EC 2.7.7.6]
- J3U78_06045: DNA-directed RNA polymerase subunit omega [K03060; EC 2.7.7.6]
- rpoE (J3U78_18585): DNA-directed RNA polymerase subunit delta [K03048]
